C5-Branched dibasic acid metabolism in Vibrio furnissii (strain DSM 14383 / NCTC 11218)
Subsystem of Path2Models BMID000000141685, a genome-scale metabolic model of Vibrio furnissii (strain DSM 14383 / NCTC 11218). It holds 6 reactions and 14 genes.
The model assigns no subsystems; reactions are grouped by the KEGG pathway of their KEGG reaction, so a group may be only a fragment of its pathway. Arrows are two-way because the pipeline did not curate directions.

reaction | equation | compartment | EC | gene rule | PMID
R03898 | H2O + citraconate(2-) <-> D-erythro-3-methylmalate(2-) | intracellular | 4.2.1.35 | vfu_A00805 or vfu_A00806 | -
(2R,3S)-3-methylmalate:NAD+ oxidoreductase | NADH(2-) + CO(2) + 2-oxobutanoate <-> D-erythro-3-methylmalate(2-) + NAD(+) | intracellular | 1.1.1.85, 1.1.1.n5 | vfu_A00807 | -
(R)-2-Methylmalate hydro-lyase | H2O + citraconate(2-) <-> D-citramalate(2-) | intracellular | 4.2.1.35 | vfu_A00805 or vfu_A00806 | -
pyruvate:pyruvate acetaldehydetransferase (decarboxylating) | H(+) + 2 pyruvate <-> CO(2) + 2-acetyllactate | intracellular | 2.2.1.6, 4.1.3.18 | vfu_A00288 or vfu_A00289 or vfu_A00814 or vfu_A00815 or MetaCyc_GHFS_302_MONOMER or MetaCyc_GHFS_303_MONOMER or MetaCyc_GHFS_815_MONOMER or MetaCyc_GHFS_816_MONOMER | -
2-Acetolactate carboxy-lyase | H(+) + 2-acetyllactate <-> CO(2) + (R)-acetoin | intracellular | 4.1.1.5 | MetaCyc_GHFS_1711_MONOMER | -
Itaconate:CoA ligase (ADP-forming) | CoA + itaconate(2-) + ATP <-> itaconyl-CoA(5-) + ADP + phosphate | intracellular | 6.2.1.5 | vfu_A01236 or vfu_A01237 | -

Genes: vfu_A00805, vfu_A00806, vfu_A00807, vfu_A00288, vfu_A00289, vfu_A00814, vfu_A00815, MetaCyc_GHFS_302_MONOMER, MetaCyc_GHFS_303_MONOMER, MetaCyc_GHFS_815_MONOMER, MetaCyc_GHFS_816_MONOMER, vfu_A01236, vfu_A01237, MetaCyc_GHFS_1711_MONOMER